Pathway: Biosynthesis of cofactors - Salmonella enterica subsp. enterica serovar Typhimurium ST4/74 (part 2 of 2)
KEGG pathway seb01240
Organism: Salmonella enterica subsp. enterica serovar Typhimurium ST4/74 (Prokaryotes > Bacteria > Enterobacteria > Salmonella)
Genes are placed on KEGG's reference pathway by orthology. The organism may not use every step.

## Pyridoxal phosphate biosynthesis, erythrose-4P => pyridoxal-P (module M00124, complete in this genome)
3) 2-Oxo-3-hydroxy-4-phosphobutanoate <=> O-Phospho-4-hydroxy-L-threonine. O-Phospho-4-hydroxy-L-threonine + 2-Oxoglutarate <=> 2-Oxo-3-hydroxy-4-phosphobutanoate + L-Glutamate (R05085, EC 2.6.1.52). Catalysed by phosphoserine aminotransferase: serC (STM474_0963).
4) O-Phospho-4-hydroxy-L-threonine => 2-Amino-3-oxo-4-phosphonooxybutyrate. O-Phospho-4-hydroxy-L-threonine + NAD+ <=> 2-Amino-3-oxo-4-phosphonooxybutyrate + NADH + H+ (R05681, EC 1.1.1.262). Catalysed by 4-hydroxythreonine-4-phosphate dehydrogenase: pdxA (STM474_0095).
5) 2-Amino-3-oxo-4-phosphonooxybutyrate => 3-Amino-2-oxopropyl phosphate. 2-Amino-3-oxo-4-phosphonooxybutyrate <=> 3-Amino-2-oxopropyl phosphate + CO2 (R07406, EC 1.1.1.262). Catalysed by 4-hydroxythreonine-4-phosphate dehydrogenase: pdxA.
6) 3-Amino-2-oxopropyl phosphate => Pyridoxine phosphate. 3-Amino-2-oxopropyl phosphate + 1-Deoxy-D-xylulose 5-phosphate <=> Pyridoxine phosphate + Orthophosphate + 2 H2O (R05838, EC 2.6.99.2). Catalysed by pyridoxine 5-phosphate synthase: pdxJ (STM474_2683).
7) Pyridoxine phosphate => Pyridoxal phosphate. Pyridoxine phosphate + Oxygen <=> Hydrogen peroxide + Pyridoxal phosphate (R00278, EC 1.4.3.5). Catalysed by pyridoxamine 5'-phosphate oxidase: pdxH (STM474_1455).

## De novo pyrimidine biosynthesis, glutamine (+ PRPP) => UMP (module M00051, complete in this genome)
1) L-Glutamine => Carbamoyl phosphate. 2 ATP + L-Glutamine + HCO3- + H2O <=> 2 ADP + Orthophosphate + L-Glutamate + Carbamoyl phosphate (R00575, EC 6.3.5.5). Catalysed by carbamoyl-phosphate synthase large subunit: carB (STM474_0070); carbamoyl-phosphate synthase small subunit: carA (STM474_0069).
2) Carbamoyl phosphate => N-Carbamoyl-L-aspartate. Carbamoyl phosphate + L-Aspartate <=> Orthophosphate + N-Carbamoyl-L-aspartate (R01397, EC 2.1.3.2). Catalysed by aspartate carbamoyltransferase catalytic subunit: pyrB (STM474_4658); aspartate carbamoyltransferase regulatory subunit: pyrI (STM474_4657).
3) N-Carbamoyl-L-aspartate => (S)-Dihydroorotate. (S)-Dihydroorotate + H2O <=> N-Carbamoyl-L-aspartate (R01993, EC 3.5.2.3). Catalysed by dihydroorotase: pyrC (STM474_1159), STM474_4641.
4) (S)-Dihydroorotate => Orotate. (S)-Dihydroorotate + Quinone <=> Orotate + Hydroquinone (R01868, EC 1.3.5.2). Catalysed by dihydroorotate dehydrogenase: pyrD (STM474_1050).
5) Orotate + 5-Phospho-alpha-D-ribose 1-diphosphate => Orotidine 5'-phosphate. Orotidine 5'-phosphate + Diphosphate <=> Orotate + 5-Phospho-alpha-D-ribose 1-diphosphate (R01870, EC 2.4.2.10). Catalysed by orotate phosphoribosyltransferase: pyrE (STM474_3906).
6) Orotidine 5'-phosphate => UMP. Orotidine 5'-phosphate <=> UMP + CO2 (R00965, EC 4.1.1.23). Catalysed by orotidine-5'-phosphate decarboxylase: pyrF (STM474_1722).

## Pyrimidine ribonucleotide biosynthesis, UMP => UDP/UTP,CDP/CTP (module M00052, complete in this genome)
1) UMP <=> UDP. ATP + UMP <=> ADP + UDP (R00158, EC 2.7.4.22). Catalysed by uridylate kinase: pyrH (STM474_0227).
2) UDP <=> UTP. ATP + UDP <=> ADP + UTP (R00156, EC 2.7.4.6). Catalysed by nucleoside-diphosphate kinase: ndk (STM474_2628).
3) UTP => CTP. ATP + UTP + Ammonia <=> ADP + Orthophosphate + CTP (R00571, EC 6.3.4.2). Catalysed by CTP synthase: pyrG (STM474_3097). Alternatively: ATP + UTP + L-Glutamine + H2O <=> ADP + Orthophosphate + CTP + L-Glutamate (R00573, EC 6.3.4.2). Catalysed by CTP synthase: pyrG.
4) CTP <=> CDP. ATP + CDP <=> ADP + CTP (R00570, EC 2.7.4.6). Catalysed by nucleoside-diphosphate kinase: ndk.

## NAD biosynthesis, aspartate => quinolinate => NAD (module M00115, complete in this genome)
1) L-Aspartate => Iminoaspartate. L-Aspartate + Oxygen <=> Iminoaspartate + Hydrogen peroxide (R00481, EC 1.4.3.16). Catalysed by L-aspartate oxidase: nadB (STM474_2754).
2) Iminoaspartate => Quinolinate. Quinolinate + 2 H2O + Orthophosphate <=> Iminoaspartate + Glycerone phosphate (R04292, EC 2.5.1.72). Catalysed by quinolinate synthase: nadA (STM474_0781).
3) Quinolinate => Nicotinate D-ribonucleotide. Nicotinate D-ribonucleotide + Diphosphate + CO2 <=> Quinolinate + 5-Phospho-alpha-D-ribose 1-diphosphate (R03348, EC 2.4.2.19). Catalysed by nicotinate-nucleotide pyrophosphorylase (carboxylating): nadC (STM474_0153).
4) Nicotinate D-ribonucleotide => Deamino-NAD+. ATP + Nicotinate D-ribonucleotide <=> Diphosphate + Deamino-NAD+ (R03005, EC 2.7.7.18). Catalysed by nicotinate-nucleotide adenylyltransferase: nadD (STM474_0666).
5) Deamino-NAD+ => NAD+. ATP + Deamino-NAD+ + Ammonia <=> AMP + Diphosphate + NAD+ (R00189, EC 6.3.1.5). Catalysed by NAD+ synthase: nadE (STM474_1314).

## Pantothenate biosynthesis, valine/L-aspartate => pantothenate (module M00119, complete in this genome)
1) L-Valine <=> 3-Methyl-2-oxobutanoic acid. L-Valine + 2-Oxoglutarate <=> 3-Methyl-2-oxobutanoic acid + L-Glutamate (R01214, EC 2.6.1.42). Catalysed by branched-chain amino acid aminotransferase: ilvE (STM474_4081).
2) 3-Methyl-2-oxobutanoic acid => 2-Dehydropantoate. 5,10-Methylenetetrahydrofolate + 3-Methyl-2-oxobutanoic acid + H2O <=> Tetrahydrofolate + 2-Dehydropantoate (R01226, EC 2.1.2.11). Catalysed by 3-methyl-2-oxobutanoate hydroxymethyltransferase: panB (STM474_0191).
3) 2-Dehydropantoate => (R)-Pantoate. (R)-Pantoate + NADP+ <=> 2-Dehydropantoate + NADPH + H+ (R02472, EC 1.1.1.169). Catalysed by 2-dehydropantoate 2-reductase: apbA (STM474_0454), STM474_2678.
4) New starting compound: L-Aspartate => beta-Alanine. L-Aspartate <=> beta-Alanine + CO2 (R00489, EC 4.1.1.11). Catalysed by aspartate 1-decarboxylase: panD (STM474_0189).
5) (R)-Pantoate + beta-Alanine => Pantothenate. ATP + (R)-Pantoate + beta-Alanine <=> AMP + Diphosphate + Pantothenate (R02473, EC 6.3.2.1). Catalysed by pantoate--beta-alanine ligase: panC (STM474_0190).

## Coenzyme A biosynthesis, pantothenate => CoA (module M00120, complete in this genome)
1) Pantothenate => D-4'-Phosphopantothenate. ATP + Pantothenate <=> ADP + D-4'-Phosphopantothenate (R03018, EC 2.7.1.33). Catalysed by type I pantothenate kinase: coaA (STM474_4323).
2) D-4'-Phosphopantothenate => (R)-4'-Phosphopantothenoyl-L-cysteine. CTP + D-4'-Phosphopantothenate + L-Cysteine <=> CMP + Diphosphate + (R)-4'-Phosphopantothenoyl-L-cysteine (R04231, EC 6.3.2.5). Catalysed by phosphopantothenoylcysteine decarboxylase / phosphopantothenate---cysteine ligase: dfp (STM474_3903).
3) (R)-4'-Phosphopantothenoyl-L-cysteine => Pantetheine 4'-phosphate. (R)-4'-Phosphopantothenoyl-L-cysteine <=> Pantetheine 4'-phosphate + CO2 (R03269, EC 4.1.1.36). Catalysed by phosphopantothenoylcysteine decarboxylase / phosphopantothenate---cysteine ligase: dfp.
4) Pantetheine 4'-phosphate => Dephospho-CoA. ATP + Pantetheine 4'-phosphate <=> Diphosphate + Dephospho-CoA (R03035, EC 2.7.7.3). Catalysed by pantetheine-phosphate adenylyltransferase: coaD (STM474_3898).
5) Dephospho-CoA => CoA. ATP + Dephospho-CoA <=> ADP + CoA (R00130, EC 2.7.1.24). Catalysed by dephospho-CoA kinase: coaE (STM474_0147).

## Biotin biosynthesis, pimeloyl-ACP/CoA => biotin (module M00123, complete in this genome)
1) Pimeloyl-[acyl-carrier protein] => 8-Amino-7-oxononanoate. Pimeloyl-[acyl-carrier protein] + L-Alanine <=> 8-Amino-7-oxononanoate + Acyl-carrier protein + CO2 (R10124, EC 2.3.1.47). Catalysed by 8-amino-7-oxononanoate synthase: bioF (STM474_0821).
2) New starting compound: Pimeloyl-CoA => 8-Amino-7-oxononanoate. Pimeloyl-CoA + L-Alanine <=> 8-Amino-7-oxononanoate + CoA + CO2 (R03210, EC 2.3.1.47). Catalysed by 8-amino-7-oxononanoate synthase: bioF.
3) 8-Amino-7-oxononanoate => 7,8-Diaminononanoate. S-Adenosyl-L-methionine + 8-Amino-7-oxononanoate <=> S-Adenosyl-4-methylthio-2-oxobutanoate + 7,8-Diaminononanoate (R03231, EC 2.6.1.62). Catalysed by adenosylmethionine---8-amino-7-oxononanoate aminotransferase: bioA (STM474_0819).
4) 7,8-Diaminononanoate => Dethiobiotin. ATP + 7,8-Diaminononanoate + CO2 <=> ADP + Orthophosphate + Dethiobiotin (R03182, EC 6.3.3.3). Catalysed by dethiobiotin synthetase: bioD (STM474_0823), bioD (STM474_1499).
5) Dethiobiotin => Biotin. Dethiobiotin + Sulfur donor + 2 S-Adenosyl-L-methionine + 2 e- + 2 H+ <=> Biotin + 2 L-Methionine + 2 5'-Deoxyadenosine (R01078, EC 2.8.1.6). Catalysed by biotin synthase: bioB (STM474_0820).

## Molybdenum cofactor biosynthesis, GTP => molybdenum cofactor (module M00880, complete in this genome)
1) GTP => (8S)-3',8-Cyclo-7,8-dihydroguanosine 5'-triphosphate. GTP + S-Adenosyl-L-methionine + Reduced acceptor <=> (8S)-3',8-Cyclo-7,8-dihydroguanosine 5'-triphosphate + 5'-Deoxyadenosine + L-Methionine + Acceptor (R09394, EC 4.1.99.22). Catalysed by GTP 3',8-cyclase: moaA (STM474_0827).
2) (8S)-3',8-Cyclo-7,8-dihydroguanosine 5'-triphosphate => Precursor Z. (8S)-3',8-Cyclo-7,8-dihydroguanosine 5'-triphosphate + H2O <=> Precursor Z + Diphosphate (R11372, EC 4.6.1.17). Catalysed by cyclic pyranopterin monophosphate synthase: moaC (STM474_0829).
3) Precursor Z => Molybdopterin. Precursor Z + 2 Thiocarboxy-[sulfur-carrier protein] <=> Molybdopterin + 2 Sulfur-carrier protein (R09395, EC 2.8.1.12). Catalysed by molybdopterin synthase catalytic subunit: moaE (STM474_0831).
4) Molybdopterin => Adenylated molybdopterin. ATP + Molybdopterin <=> Diphosphate + Adenylated molybdopterin (R09726, EC 2.7.7.75). Catalysed by molybdopterin adenylyltransferase: moaB (STM474_0828); molybdopterin adenylyltransferase: mogA (STM474_0008).
5) Adenylated molybdopterin => Molybdoenzyme molybdenum cofactor. Adenylated molybdopterin + Molybdate <=> Molybdoenzyme molybdenum cofactor + AMP + H2O (R09735, EC 2.10.1.1). Catalysed by molybdopterin molybdotransferase: moeA (STM474_0871).

## Adenine ribonucleotide biosynthesis, IMP => ADP,ATP (module M00049, complete in this genome)
1) IMP => N6-(1,2-Dicarboxyethyl)-AMP. GTP + IMP + L-Aspartate <=> GDP + Orthophosphate + N6-(1,2-Dicarboxyethyl)-AMP (R01135, EC 6.3.4.4). Catalysed by adenylosuccinate synthase: purA (STM474_4563).
2) N6-(1,2-Dicarboxyethyl)-AMP => AMP. N6-(1,2-Dicarboxyethyl)-AMP <=> Fumarate + AMP (R01083, EC 4.3.2.2). Catalysed by adenylosuccinate lyase: purB (STM474_1230).
3) AMP => ADP. ATP + AMP <=> 2 ADP (R00127, EC 2.7.4.3). Catalysed by adenylate kinase: adk (STM474_0508).
4) ADP => ATP. ATP + NDP <=> ADP + Nucleoside triphosphate (R00331, EC 2.7.4.6). Catalysed by nucleoside-diphosphate kinase: ndk.

## Lipoic acid biosynthesis, plants and bacteria, octanoyl-ACP => dihydrolipoyl-E2/H (module M00881, complete in this genome)
1) Octanoyl-[acp] => [Lipoyl-carrier protein E2]-N6-octanoyl-L-lysine. Octanoyl-[acp] + Lipoyl-carrier protein E2 <=> [Lipoyl-carrier protein E2]-N6-octanoyl-L-lysine + Acyl-carrier protein (R12427, EC 2.3.1.181). Catalysed by lipoyl(octanoyl) transferase: lipB (STM474_0656).
2) [Lipoyl-carrier protein E2]-N6-octanoyl-L-lysine => Enzyme N6-(dihydrolipoyl)lysine. [Lipoyl-carrier protein E2]-N6-octanoyl-L-lysine + [Fe-S] cluster scaffold protein carrying a [4Fe-4S]2+ cluster + 2 S-Adenosyl-L-methionine + 2 Reduced [2Fe-2S] ferredoxin + 8 H+ <=> Enzyme N6-(dihydrolipoyl)lysine + [Fe-S] cluster scaffold protein + 2 Hydrogen sulfide + 4 Fe2+ + 2 L-Methionine + 2 5'-Deoxyadenosine + 2 Oxidized [2Fe-2S] ferredoxin (R12423, EC 2.8.1.8). Catalysed by lipoyl synthase: lipA (STM474_0654).
3) From the substrate of step 1: Octanoyl-[acp] => [Glycine cleavage system H]-N6-octanoyl-L-lysine. Octanoyl-[acp] + Glycine cleavage system H <=> [Glycine cleavage system H]-N6-octanoyl-L-lysine + Acyl-carrier protein (R12428, EC 2.3.1.181). Catalysed by lipoyl(octanoyl) transferase: lipB.
4) [Glycine cleavage system H]-N6-octanoyl-L-lysine => Dihydrolipoylprotein. [Glycine cleavage system H]-N6-octanoyl-L-lysine + [Fe-S] cluster scaffold protein carrying a [4Fe-4S]2+ cluster + 2 S-Adenosyl-L-methionine + 2 Reduced [2Fe-2S] ferredoxin + 8 H+ <=> Dihydrolipoylprotein + [Fe-S] cluster scaffold protein + 2 Hydrogen sulfide + 4 Fe2+ + 2 L-Methionine + 2 5'-Deoxyadenosine + 2 Oxidized [2Fe-2S] ferredoxin (R12424, EC 2.8.1.8). Catalysed by lipoyl synthase: lipA.

## Glutathione biosynthesis, glutamate => glutathione (module M00118, complete in this genome)
1) L-Glutamate => gamma-L-Glutamyl-L-cysteine. ATP + L-Glutamate + L-Cysteine <=> ADP + Orthophosphate + gamma-L-Glutamyl-L-cysteine (R00894, EC 6.3.2.2). Catalysed by glutamate---cysteine ligase: gshA (STM474_2956).
2) gamma-L-Glutamyl-L-cysteine => Glutathione. ATP + gamma-L-Glutamyl-L-cysteine + Glycine <=> ADP + Orthophosphate + Glutathione (R00497, EC 6.3.2.3). Catalysed by glutathione synthase: gshB (STM474_3243).

## Cobalamin biosynthesis, anaerobic, uroporphyrinogen III => sirohydrochlorin => cobyrinate a,c-diamide (module M00924, partly present)
1) Uroporphyrinogen III => Precorrin 2. Reaction R03194 (cysG, hemX), as in step 6 of module M00846.
2) Precorrin 2 => Sirohydrochlorin. Reaction R03947 (cysG), as in step 7 of module M00846.
3) Sirohydrochlorin => Cobalt-sirohydrochlorin. Sirohydrochlorin + Cobalt ion <=> Cobalt-sirohydrochlorin + 2 H+ (R05807, EC 4.99.1.3). Catalysed by sirohydrochlorin cobaltochelatase: cbiK (STM474_2110).
4) Cobalt-sirohydrochlorin => Cobalt-factor III. Cobalt-sirohydrochlorin + S-Adenosyl-L-methionine <=> Cobalt-factor III + S-Adenosyl-L-homocysteine (R05808, EC 2.1.1.151). Catalysed by precorrin-2/cobalt-factor-2 C20-methyltransferase: cobI (STM474_2109).
5) Cobalt-factor III => Cobalt-precorrin 4. S-Adenosyl-L-methionine + Cobalt-factor III + Reduced acceptor <=> S-Adenosyl-L-homocysteine + Cobalt-precorrin 4 + Acceptor (R11580, EC 2.1.1.272). Catalysed by precorrin-3B C17-methyltransferase / cobalt-factor III methyltransferase: cbiH (STM474_2112).
6) Cobalt-precorrin 4 => Cobalt-precorrin 5A. Cobalt-precorrin 4 + S-Adenosyl-L-methionine <=> Cobalt-precorrin 5A + S-Adenosyl-L-homocysteine (R05810, EC 2.1.1.271). Catalysed by precorrin-4/cobalt-precorrin-4 C11-methyltransferase: cbiF (STM474_2114).
7) Cobalt-precorrin 5A => Cobalt-precorrin 5B. Cobalt-precorrin 5A + H2O <=> Cobalt-precorrin 5B + Acetaldehyde (R07772, EC 3.7.1.12). Catalysed by cobalt-precorrin 5A hydrolase: cbiG (STM474_2113).
8) Cobalt-precorrin 5B => Cobalt-precorrin 6. Cobalt-precorrin 5B + S-Adenosyl-L-methionine <=> Cobalt-precorrin 6 + S-Adenosyl-L-homocysteine (R07773, EC 2.1.1.195). Catalysed by cobalt-precorrin-5B (C1)-methyltransferase: cbiD (STM474_2117).
9) Cobalt-precorrin 6 => Cobalt-dihydro-precorrin 6. Cobalt-precorrin 6 + NADH + H+ <=> Cobalt-dihydro-precorrin 6 + NAD+ (R05812, EC 1.3.1.106). Catalysed by precorrin-6A/cobalt-precorrin-6A reductase: cbiJ (STM474_2111).
10) Cobalt-dihydro-precorrin 6 => Cobalt-precorrin 7. Cobalt-dihydro-precorrin 6 + S-Adenosyl-L-methionine <=> Cobalt-precorrin 7 + S-Adenosyl-L-homocysteine + CO2 (R07774, EC 2.1.1.196). Catalysed by cobalt-precorrin-6B (C15)-methyltransferase: cbiT (STM474_2115).
11) Cobalt-precorrin 7 => Cobalt-precorrin 8. Cobalt-precorrin 7 + S-Adenosyl-L-methionine <=> Cobalt-precorrin 8 + S-Adenosyl-L-homocysteine (R07775, EC 2.1.1.289). Catalysed by cobalt-precorrin-7 (C5)-methyltransferase: cbiE (STM474_2116).
12) Cobalt-precorrin 8 <=> Cobyrinate (R05814, EC 5.4.99.60). Catalysed by precorrin-8X/cobalt-precorrin-8 methylmutase: cbiC (STM474_2118).
13) Cobyrinate => Cob(II)yrinate a,c diamide. Cobyrinate + 2 L-Glutamine + 2 ATP + 2 H2O <=> Cob(II)yrinate a,c diamide + 2 L-Glutamate + 2 ADP + 2 Orthophosphate (R05815, EC 6.3.5.11). Catalysed by cobyrinic acid a,c-diamide synthase: cbiA (STM474_2120).

## Cobalamin biosynthesis, aerobic, uroporphyrinogen III => precorrin 2 => cobyrinate a,c-diamide (module M00925, partly present)
1) Uroporphyrinogen III => Precorrin 2. Reaction R03194 (cysG, hemX), as in step 6 of module M00846.
2) Precorrin 2 => Precorrin 3A. S-Adenosyl-L-methionine + Precorrin 2 <=> S-Adenosyl-L-homocysteine + Precorrin 3A + H+ (R03948, EC 2.1.1.130). Catalysed by precorrin-2/cobalt-factor-2 C20-methyltransferase: cobI.
3) Precorrin 3A => Precorrin 3B. Reaction R05217. No gene is listed for this step.
4) Precorrin 3B => Precorrin 4. S-Adenosyl-L-methionine + Precorrin 3B <=> S-Adenosyl-L-homocysteine + Precorrin 4 (R05180, EC 2.1.1.131). Catalysed by precorrin-3B C17-methyltransferase / cobalt-factor III methyltransferase: cbiH.
5) Precorrin 4 => Precorrin 5. S-Adenosyl-L-methionine + Precorrin 4 <=> S-Adenosyl-L-homocysteine + Precorrin 5 (R05181, EC 2.1.1.133). Catalysed by precorrin-4/cobalt-precorrin-4 C11-methyltransferase: cbiF.
6) Precorrin 5 => Precorrin 6X. Reaction R05219. No gene is listed for this step.
7) Precorrin 6X => Precorrin 6Y. Precorrin 6Y + NADP+ <=> Precorrin 6X + NADPH + H+ (R05150, EC 1.3.1.54). Catalysed by precorrin-6A/cobalt-precorrin-6A reductase: cbiJ.
8) Precorrin 6Y => Precorrin 8X. Reaction R05149. No gene is listed for this step.
9) Precorrin 8X <=> Hydrogenobyrinate (R05177, EC 5.4.99.61). Catalysed by precorrin-8X/cobalt-precorrin-8 methylmutase: cbiC.
10) Hydrogenobyrinate => Hydrogenobyrinate a,c diamide. Hydrogenobyrinate + 2 L-Glutamine + 2 ATP + 2 H2O <=> Hydrogenobyrinate a,c diamide + 2 Orthophosphate + 2 L-Glutamate + 2 ADP (R05224, EC 6.3.5.9). Catalysed by cobyrinic acid a,c-diamide synthase: cbiA.
11) Hydrogenobyrinate a,c diamide => Cob(II)yrinate a,c diamide. Reaction R05227. No gene is listed for this step.

## C1-unit interconversion, prokaryotes (module M00140, partly present)
1) Tetrahydrofolate => 5,10-Methylenetetrahydrofolate. 5,10-Methylenetetrahydrofolate + Glycine + H2O <=> Tetrahydrofolate + L-Serine (R00945, EC 2.1.2.1). Catalysed by glycine hydroxymethyltransferase: glyA (STM474_2659).
2) 5,10-Methylenetetrahydrofolate <=> 5,10-Methenyltetrahydrofolate. 5,10-Methylenetetrahydrofolate + NADP+ <=> 5,10-Methenyltetrahydrofolate + NADPH (R01220, EC 1.5.1.5). Catalysed by methylenetetrahydrofolate dehydrogenase (NADP+) / methenyltetrahydrofolate cyclohydrolase: folD (STM474_0563).
3) 5,10-Methenyltetrahydrofolate <=> 10-Formyltetrahydrofolate. 5,10-Methenyltetrahydrofolate + H2O <=> 10-Formyltetrahydrofolate + H+ (R01655, EC 3.5.4.9). Catalysed by methylenetetrahydrofolate dehydrogenase (NADP+) / methenyltetrahydrofolate cyclohydrolase: folD.
4) 10-Formyltetrahydrofolate => Tetrahydrofolate. Reaction R00943. No gene is listed for this step.

## Further reactions
  Coproporphyrin III => Fe-coproporphyrin III. Fe-coproporphyrin III + 2 H+ <=> Coproporphyrin III + Fe2+ (R11329, EC 4.99.1.9). Catalysed by protoporphyrin/coproporphyrin ferrochelatase: hemH.
  D-Fructose 6-phosphate => D-Mannose 6-phosphate. D-Mannose 6-phosphate <=> D-Fructose 6-phosphate (R00772, EC 5.3.1.8). Catalysed by mannose-6-phosphate isomerase: manA (STM474_1474).
  D-Glucose 1-phosphate => UDP-glucose. UTP + D-Glucose 1-phosphate <=> Diphosphate + UDP-glucose (R00289, EC 2.7.7.9). Catalysed by UTP--glucose-1-phosphate uridylyltransferase: galU (STM474_1769), galF (STM474_2183).
  UDP-glucose => UDP-glucuronate. UDP-glucose + H2O + 2 NAD+ <=> UDP-glucuronate + 2 NADH + 2 H+ (R00286, EC 1.1.1.22). Catalysed by UDPglucose 6-dehydrogenase: udg (STM474_2165).
  8-Amino-7-(carboxyamino)nonanoate => Dethiobiotin. 8-Amino-7-(carboxyamino)nonanoate + ATP <=> Dethiobiotin + ADP + Orthophosphate (R12934, EC 6.3.3.3). Catalysed by dethiobiotin synthetase: bioD.
  Chorismate => 4-Amino-4-deoxychorismate. Chorismate + L-Glutamine <=> 4-Amino-4-deoxychorismate + L-Glutamate (R01716, EC 2.6.1.85). Catalysed by para-aminobenzoate synthetase component II: pabA (STM474_3636); para-aminobenzoate synthetase component I: pabB (STM474_1846).
  4-Amino-4-deoxychorismate => 4-Aminobenzoate. 4-Amino-4-deoxychorismate <=> 4-Aminobenzoate + Pyruvate (R05553, EC 4.1.3.38). Catalysed by 4-amino-4-deoxychorismate lyase: pabC (STM474_1195).
  Phylloquinone => Phylloquinol. Phylloquinone + NADH + H+ <=> Phylloquinol + NAD+ (R03816, EC 1.6.5.2). Catalysed by NAD(P)H dehydrogenase (quinone): wraB (STM474_1112); NAD(P)H dehydrogenase (quinone): ytfG (STM474_4598).
  Heme => Heme O. Heme + H2O + trans,trans-Farnesyl diphosphate <=> Heme O + Diphosphate (R07411, EC 2.5.1.141). Catalysed by heme o synthase: cyoE (STM474_0459).
  GTP => 7,8-Dihydroneopterin 3'-triphosphate. GTP + H2O <=> 7,8-Dihydroneopterin 3'-triphosphate + Formate (R00424, EC 3.5.4.16). Catalysed by GTP cyclohydrolase IA: folE.
  7,8-Dihydroneopterin 3'-triphosphate => 6-Pyruvoyltetrahydropterin. 7,8-Dihydroneopterin 3'-triphosphate <=> 6-Pyruvoyltetrahydropterin + Triphosphate (R04286, EC 4.2.3.12). Catalysed by 6-pyruvoyltetrahydropterin/6-carboxytetrahydropterin synthase: ptpS (STM474_3091).
  4-Methyl-5-(2-phosphooxyethyl)thiazole + 4-Amino-5-hydroxymethyl-2-methylpyrimidine diphosphate => Thiamin monophosphate. 4-Amino-5-hydroxymethyl-2-methylpyrimidine diphosphate + 4-Methyl-5-(2-phosphooxyethyl)thiazole <=> Diphosphate + Thiamin monophosphate (R03223, EC 2.5.1.3). Catalysed by thiamine-phosphate pyrophosphorylase: thiE.
  Menaquinone => Menaquinol. Menaquinone + H+ + NADH <=> Menaquinol + NAD+ (R02964, EC 1.6.5.2). Catalysed by NAD(P)H dehydrogenase (quinone): wraB; NAD(P)H dehydrogenase (quinone): ytfG.
  NAD+ => NADP+. ATP + NAD+ <=> ADP + NADP+ (R00104, EC 2.7.1.23). Catalysed by NAD+ kinase: ppnK (STM474_2806).
  6-Hydroxymethyl-7,8-dihydropterin diphosphate => N-[(7,8-Dihydropterin-6-yl)methyl]-4-(beta-D-ribofuranosyl)aniline 5'-phosphate. 6-Hydroxymethyl-7,8-dihydropterin diphosphate + 4-(beta-D-Ribofuranosyl)aniline 5'-phosphate <=> N-[(7,8-Dihydropterin-6-yl)methyl]-4-(beta-D-ribofuranosyl)aniline 5'-phosphate + Diphosphate (R10339, EC 2.5.1.105). Catalysed by 7,8-dihydropterin-6-yl-methyl-4-(beta-D-ribofuranosyl)aminobenzene 5'-phosphate synthase: STM474_3092.
  Dihydrofolate <=> Folate. Dihydrofolate + NAD+ <=> Folate + NADH + H+ (R02235, EC 1.5.1.3). Catalysed by dihydrofolate reductase: folA.
  Folate => Tetrahydrofolate. Tetrahydrofolate + 2 NAD+ <=> Folate + 2 NADH + 2 H+ (R00937, EC 1.5.1.3). Catalysed by dihydrofolate reductase: folA.
  Tetrahydrofolate <=> THF-L-glutamate. ATP + Tetrahydrofolate + L-Glutamate <=> ADP + Orthophosphate + THF-L-glutamate (R00942, EC 6.3.2.17). Catalysed by dihydrofolate synthase / folylpolyglutamate synthase: folC.
  Folate => Tetrahydrofolate. Tetrahydrofolate + 2 NADP+ <=> Folate + 2 NADPH + 2 H+ (R00940, EC 1.5.1.3). Catalysed by dihydrofolate reductase: folA.
  Dihydrofolate <=> Folate. Dihydrofolate + NADP+ <=> Folate + NADPH + H+ (R02236, EC 1.5.1.3). Catalysed by dihydrofolate reductase: folA.
  4-Amino-5-hydroxymethyl-2-methylpyrimidine => 4-Amino-2-methyl-5-(phosphooxymethyl)pyrimidine. ATP + 4-Amino-5-hydroxymethyl-2-methylpyrimidine <=> ADP + 4-Amino-2-methyl-5-(phosphooxymethyl)pyrimidine (R03471, EC 2.7.1.49). Catalysed by hydroxymethylpyrimidine/phosphomethylpyrimidine kinase: thiD.
  5-(2-Hydroxyethyl)-4-methylthiazole => 4-Methyl-5-(2-phosphooxyethyl)thiazole. ATP + 5-(2-Hydroxyethyl)-4-methylthiazole <=> ADP + 4-Methyl-5-(2-phosphooxyethyl)thiazole (R04448, EC 2.7.1.50). Catalysed by hydroxyethylthiazole kinase: thiM (STM474_2234).
  Enzyme N6-(dihydrolipoyl)lysine <=> Enzyme N6-(lipoyl)lysine. Enzyme N6-(dihydrolipoyl)lysine + NAD+ <=> Enzyme N6-(lipoyl)lysine + NADH + H+ (R07618, EC 1.8.1.4). Catalysed by dihydrolipoyl dehydrogenase: lpdA (STM474_0162).
  Pyridoxal <=> Pyridoxal phosphate. ATP + Pyridoxal <=> ADP + Pyridoxal phosphate (R00174, EC 2.7.1.35). Catalysed by pyridoxine kinase: pdxY (STM474_1457), pdxK (STM474_2538).
  L-Methionine => S-Adenosyl-L-methionine. Orthophosphate + Diphosphate + S-Adenosyl-L-methionine <=> ATP + L-Methionine + H2O (R00177, EC 2.5.1.6). Catalysed by S-adenosylmethionine synthetase: metK (STM474_3238).
  Nicotinamide => Nicotinate. Nicotinamide + H2O <=> Nicotinate + Ammonia (R01268, EC 3.5.1.19). Catalysed by nicotinamidase/pyrazinamidase: pncA (STM474_1297).
  Nicotinate => Nicotinate D-ribonucleotide. Nicotinate D-ribonucleotide + Diphosphate + ADP + Orthophosphate <=> Nicotinate + 5-Phospho-alpha-D-ribose 1-diphosphate + ATP + H2O + H+ (R01724, EC 6.3.4.21). Catalysed by nicotinate phosphoribosyltransferase: pncB (STM474_0991).
  Cob(I)alamin => Cobamide coenzyme. ATP + Cob(I)alamin <=> Triphosphate + Cobamide coenzyme (R01492, EC 2.5.1.154, 2.5.1.17). Catalysed by ethanolamine utilization cobalamin adenosyltransferase: eutT (STM474_2570); cob(I)alamin adenosyltransferase: btuR.
  Pyridoxine <=> Pyridoxine phosphate. ATP + Pyridoxine <=> ADP + Pyridoxine phosphate (R01909, EC 2.7.1.35). Catalysed by pyridoxine kinase: pdxY, pdxK.
  L-Cysteine => [Enzyme]-S-sulfanylcysteine. [Enzyme]-cysteine + L-Cysteine <=> [Enzyme]-S-sulfanylcysteine + L-Alanine (R07460, EC 2.8.1.7). Catalysed by cysteine desulfurase: nifS (STM474_2647).
  Octanoic acid => [Lipoyl-carrier protein E2]-N6-octanoyl-L-lysine. ATP + Octanoic acid + Lipoyl-carrier protein E2 <=> [Lipoyl-carrier protein E2]-N6-octanoyl-L-lysine + AMP + Diphosphate (R12429, EC 6.3.1.20). Catalysed by lipoate---protein ligase: lplA (STM474_4781).
  7,8-Dihydrobiopterin => Tetrahydrobiopterin. Tetrahydrobiopterin + NADP+ <=> 7,8-Dihydrobiopterin + NADPH + H+ (R11765, EC 1.5.1.3). Catalysed by dihydrofolate reductase: folA.
  THF-polyglutamate <=> THF-polyglutamate. ATP + THF-polyglutamate(n) + L-Glutamate <=> ADP + Orthophosphate + THF-polyglutamate(n+1) (R04241, EC 6.3.2.17). Catalysed by dihydrofolate synthase / folylpolyglutamate synthase: folC.

## Other genes on the map
  yhbT (STM474_3431): putative lipid carrier protein [K24843]

## Modules complete in this genome
  Riboflavin biosynthesis, plants and bacteria, GTP => riboflavin/FMN/FAD (M00125)
  Tetrahydrofolate biosynthesis, GTP => THF (M00126)
  Thiamine biosynthesis, prokaryotes, AIR (+ DXP/tyrosine) => TMP/TPP (M00127)
  Adenine ribonucleotide biosynthesis, IMP => ADP,ATP (M00049)
  De novo pyrimidine biosynthesis, glutamine (+ PRPP) => UMP (M00051)
  Pyrimidine ribonucleotide biosynthesis, UMP => UDP/UTP,CDP/CTP (M00052)
  NAD biosynthesis, aspartate => quinolinate => NAD (M00115)
  Menaquinone biosynthesis, chorismate (+ polyprenyl-PP) => menaquinol (M00116)
  Ubiquinone biosynthesis, prokaryotes, chorismate (+ polyprenyl-PP) => ubiquinol (M00117)
  Glutathione biosynthesis, glutamate => glutathione (M00118)
  Pantothenate biosynthesis, valine/L-aspartate => pantothenate (M00119)
  Coenzyme A biosynthesis, pantothenate => CoA (M00120)
  Heme biosynthesis, plants and bacteria, glutamate => heme (M00121)
  Cobalamin biosynthesis, cobyrinate a,c-diamide => cobalamin (M00122)
  Biotin biosynthesis, pimeloyl-ACP/CoA => biotin (M00123)
  Pyridoxal phosphate biosynthesis, erythrose-4P => pyridoxal-P (M00124)
  Pimeloyl-ACP biosynthesis, BioC-BioH pathway, malonyl-ACP => pimeloyl-ACP (M00572)
  Siroheme biosynthesis, glutamyl-tRNA => siroheme (M00846)
  Lipoic acid biosynthesis, plants and bacteria, octanoyl-ACP => dihydrolipoyl-E2/H (M00881)
  Molybdenum cofactor biosynthesis, GTP => molybdenum cofactor (M00880)
  Ubiquinone biosynthesis, O2-independent, prokaryotes, chorismate (+ polyprenyl-PP) => ubiquinol (M00989)
